Pentose Phosphate Pathway in an organism or community that the file does not name
Subsystem of iGR385 (RLChang-Lab/iGR384-LGG), a genome-scale metabolic model of an organism or community that the file does not name. It holds 11 reactions and 8 genes.

reaction | equation | compartment | EC | gene rule | PMID
r0570: Phosphopentomutase 2 (deoxyribose) | 2-Deoxy-D-ribose 1-phosphate → 2-Deoxy-D-ribose 5-phosphate | cytosol | 5.4.2.7 | A0A7S7FM74 | -
TALA: Transaldolase | Glyceraldehyde 3-phosphate + Sedoheptulose 7-phosphate → D-Erythrose 4-phosphate + Beta-D-Fructose 6-phosphate | cytosol | 2.2.1.2 | A0A809N4L3 or Transaldolase [A0A7S7FR68] or Transaldolase [A0A7S7JGI6] | -
TKT2: Transketolase | Beta-D-Fructose 6-phosphate + Glyceraldehyde 3-phosphate ⇌ D-Erythrose 4-phosphate + D-Xylulose 5-phosphate | cytosol | 2.2.1.1 | - | -
FBA3: sedoheptulose 1,7-bisphosphate D-glyceraldehyde-3-phosphate-lyase | Dihydroxyacetone phosphate + D-Erythrose 4-phosphate ⇌ Sedoheptulose 1,7-bisphosphate | cytosol | 4.1.2.13 | A0A7S7JGE9 | -
RPE: D-Ribulose-5-Phosphate 3-Epimerase | D-Ribulose 5-phosphate ⇌ D-Xylulose 5-phosphate | cytosol | 5.1.3.1 | A0A7S7FNA1 | -
TKT1: Transketolase | Glyceraldehyde 3-phosphate + Sedoheptulose 7-phosphate ⇌ Alpha-D-Ribose 5-phosphate + D-Xylulose 5-phosphate | cytosol | 2.2.1.1 | Transketolase [A0A7S7JGE2] and Transketolase [A0A7S7FMH9] | -
RPI: Ribose-5-phosphate isomerase | Alpha-D-Ribose 5-phosphate ⇌ D-Ribulose 5-phosphate | cytosol | 5.3.1.6 | - | -
GND: Phosphogluconate dehydrogenase | 6-Phospho-D-gluconate + Nicotinamide adenine dinucleotide ⇌ CO2 + Nicotinamide adenine dinucleotide - reduced + D-Ribulose 5-phosphate | cytosol | 1.1.1.351, 1.1.1.44 | A0A7S7FPJ3 | -
G6PDH2r: Glucose 6-phosphate dehydrogenase | D-Glucose 6-phosphate + Nicotinamide adenine dinucleotide ⇌ 6-phospho-D-glucono-1,5-lactone + H+ + Nicotinamide adenine dinucleotide - reduced | cytosol | 1.1.1.363, 1.1.1.49 | - | -
PGL: 6-phosphogluconolactonase | 6-phospho-D-glucono-1,5-lactone + H2O ⇌ 6-Phospho-D-gluconate + H+ | cytosol | 3.1.1.31 | A0A7S7FP12 | -
PFK_3: Phosphofructokinase (s7p) | ATP + Sedoheptulose 7-phosphate → ADP + H+ + Sedoheptulose 1,7-bisphosphate | cytosol | 2.7.1.11 | - | 29353279